One subsystem of AGORA2 Escherichia coli DEC4D, a genome-scale metabolic model of Escherichia coli DEC4D, version 2.01: 4 reactions and 9 genes.

1. Retinol Dehydrogenase (All-Trans), EC 1.1.1.1, 1.1.1.105
   NAD+ + All-trans-Retinol ⇌ H+ + NADH + All-trans-Retinal  (cytosol)
   Genes: BC60_RS23335 or BC60_RS16395 or BC60_RS17185 or BC60_RS01590 or BC60_RS04935

2. Retinol Isomerase (11-Cis), EC 5.2.1.7
   All-trans-Retinol ⇌ 11-cis-retinol  (cytosol)
   Genes: WP_001216325.1

3. Long-Chain-Alcohol O-Fatty-Acyltransferase, EC 2.3.1.75, 2.3.1.76, 2.3.1.135
   Palmitoyl-CoA (n-C16:0CoA) + 11-cis-retinol ⇌ 11-Cis-Retinyl-Palmitate + CoA  (cytosol)
   Genes: BC60_RS11500 or WP_000582946.1 or WP_000086716.1

4. Acyl-CoA:retinol O-acyltransferase
   Acyl coenzyme A + All-trans-Retinol ⇌ Retinyl Ester + CoA + H+  (cytosol)
   Genes: BC60_RS11500 or WP_000582946.1 or WP_000086716.1

Subsystem: Vitamin A metabolism